Butanoate metabolism in Bacillus thermoamylovorans
Subsystem of AGORA 1.03 Bacillus thermoamylovorans, a genome-scale metabolic model of Bacillus thermoamylovorans. It holds 8 reactions and 20 genes.

reaction | equation | compartment | EC | gene rule | PMID
BTDD_RR: R R butanediol dehydrogenase | R R 2 3 Butanediol + NAD+ ⇌ (R)-Acetoin + H+ + NADH | cytosol | 1.1.1.4 | g.239847.CDS.3445 | -
ACTD: acetoin dehydrogenase | (R)-Acetoin + NAD+ → Diacetyl + H+ + NADH | cytosol | 1.1.1.303 | g.239847.CDS.3445 | -
ACTNDH: acetoin dehydrogenase complex | (R)-Acetoin + CoA + NAD+ ⇌ acetaldehyde + Acetyl-CoA + H+ + NADH | cytosol | - | g.239847.CDS.3129 and g.239847.CDS.3252 and g.239847.CDS.3158 and g.239847.CDS.3675 | -
HMGL: Hydroxymethylglutaryl-CoA lyase | Hydroxymethylglutaryl-CoA → acetoacetate + Acetyl-CoA | cytosol | 4.1.3.4 | g.239847.CDS.3035 | -
MALDDH: malate decarboxylating oxidoreductase (decarboxylating) | D-Malate + NAD+ → CO2 + NADH + pyruvate | cytosol | 1.1.1.83 | g.239847.CDS.2007 and g.239847.CDS.2007 | -
PHPB2i: acetoacetyl-CoA reductase reversible | Acetoacetyl-CoA + H+ + NADPH → (S)-3-hydroxybutanoyl-CoA(4-) + NADP+ | cytosol | - | (g.239847.CDS.3360 or g.239847.CDS.2040 or g.239847.CDS.242) or (g.239847.CDS.3360 or g.239847.CDS.2040 or g.239847.CDS.242) | -
ACOAD1: acyl-CoA dehydrogenase (butanoyl-CoA) | crotonoyl-CoA(4-) + H+ + NADH ⇌ Butanoyl-CoA + NAD+ | cytosol | 1.3.1.44, 1.3.1.9, 1.3.99.2 | g.239847.CDS.2009 or g.239847.CDS.2565 or g.239847.CDS.2369 or g.239847.CDS.2452 or g.239847.CDS.3437 or g.239847.CDS.914 or g.239847.CDS.3426 or g.239847.CDS.1405 or g.239847.CDS.3558 | -
ACOAD1fi: acyl-CoA dehydrogenase (butanoyl-CoA) | Butanoyl-CoA + FAD → crotonoyl-CoA(4-) + FADH2 | cytosol | - | g.239847.CDS.3014 | -